Arginine and proline metabolism in an organism or community that the file does not name
Subsystem of Sphingomonas_sp_MAG_02_testmultiplegenomes (TheMEMOLab/SalmonMicrobialGenomeAtlas_SMGA), a genome-scale metabolic model of an organism or community that the file does not name. It holds 21 reactions and 23 genes.
The model file names no subsystems; reactions are grouped by the subsystem or pathway that their identifiers have in BiGG, VMH, KEGG or MetaCyc, so a group may be only a fragment of its pathway.

- H2O + 3 H+ + Allophanate => 2 CO2 + 2 Ammonium in the cytosol. urea 1 carboxylate amidohydrolase (EC 3.5.1.54), encoded by Sphingomonas_sp._MAG_02__testmultiplegenomes.RAST.CDS.954 or Sphingomonas_sp._MAG_02__testmultiplegenomes.RAST.CDS.1618.
- H2O + N2-Acetyl-L-ornithine <=> Acetate + Ornithine in the cytosol. N2 Acetyl L ornithine amidohydrolase (EC 3.5.1.14, 3.5.1.16), encoded by Sphingomonas_sp._MAG_02__testmultiplegenomes.RAST.CDS.1237.
- H2O + Naccitr_L <=> Acetate + L-Citrulline in the cytosol. N acetyl L citrulline amidohydrolase (EC 3.5.1.16), encoded by Sphingomonas_sp._MAG_02__testmultiplegenomes.RAST.CDS.1237.
- H+ + Ornithine => CO2 + Putrescine in the cytosol. L ornithine carboxy lyase putrescine forming (EC 4.1.1.17), encoded by Sphingomonas_sp._MAG_02__testmultiplegenomes.RAST.CDS.245.
- L-Glutamate + N2-Acetyl-L-ornithine <=> N-Acetyl-L-glutamate + Ornithine in the cytosol. N2 Acetyl L ornithine L glutamate N acetyltransferase (EC 2.3.1.35), encoded by Sphingomonas_sp._MAG_02__testmultiplegenomes.RAST.CDS.1409.
- ATP + N-Acetyl-L-glutamate <=> ADP + N-Acetyl-L-glutamyl 5-phosphate in the cytosol. ATP N acetyl L glutamate 5 phosphotransferase (EC 2.7.2.8), encoded by Sphingomonas_sp._MAG_02__testmultiplegenomes.RAST.CDS.3603 or Sphingomonas_sp._MAG_02__testmultiplegenomes.RAST.CDS.753.
- H+ + NADPH + N-Acetyl-L-glutamyl 5-phosphate => Phosphate + NADP+ + N-Acetyl-L-glutamate 5-semialdehyde in the cytosol. N acetyl L glutamate 5 semialdehyde NADP plus 5 oxidoreductase phosphrylating (EC 1.2.1.38), encoded by Sphingomonas_sp._MAG_02__testmultiplegenomes.RAST.CDS.1335.
- NAD+ + L-Proline <=> 2 H+ + NADH + 1-Pyrroline-5-carboxylate in the cytosol. L Proline NAD plus 5 oxidoreductase (EC 1.5.1.2), encoded by Sphingomonas_sp._MAG_02__testmultiplegenomes.RAST.CDS.1544.
- NADP+ + L-Proline <=> 2 H+ + NADPH + 1-Pyrroline-5-carboxylate in the cytosol. L Proline NADP plus 5 oxidoreductase (EC 1.5.1.2), encoded by Sphingomonas_sp._MAG_02__testmultiplegenomes.RAST.CDS.1544.
- FAD + L-Proline <=> FADH2 + 1-Pyrroline-5-carboxylate in the cytosol. Proline dehydrogenase (EC 1.5.99.8), encoded by Sphingomonas_sp._MAG_02__testmultiplegenomes.RAST.CDS.2264.
- O2 + 2-Oxoglutarate + L-Proline => CO2 + Succinate + Trans 4 Hydroxy L proline in the cytosol. L Proline 2 oxoglutarate oxygen oxidoreductase 4 hydroxylating (EC 1.14.11.2, 1.14.11.57), encoded by Sphingomonas_sp._MAG_02__testmultiplegenomes.RAST.CDS.1163 or Sphingomonas_sp._MAG_02__testmultiplegenomes.RAST.CDS.472.
- Trans 4 Hydroxy L proline <=> 4hpro_D in the cytosol. trans 4 Hydroxy L proline 2 epimerase (EC 5.1.1.8), encoded by Sphingomonas_sp._MAG_02__testmultiplegenomes.RAST.CDS.42.
- H2O + Agmatine => Ammonium + ncptrc in the cytosol. Agmatine iminohydrolase (EC 3.5.3.12), encoded by Sphingomonas_sp._MAG_02__testmultiplegenomes.RAST.CDS.837.
- H2O + 2 H+ + ncptrc => CO2 + Ammonium + Putrescine in the cytosol. N Carbamoylputrescine amidohydrolase (EC 3.5.1.53), encoded by Sphingomonas_sp._MAG_02__testmultiplegenomes.RAST.CDS.836.
- 2 H2O + 2 H+ + N2-Succinyl-L-arginine => CO2 + 2 Ammonium + N2-Succinyl-L-ornithine in the cytosol. N2 succinyl L arginine iminohydrolase decarboxylating (EC 2.6.1.69, 3.5.3.23), encoded by Sphingomonas_sp._MAG_02__testmultiplegenomes.RAST.CDS.1821.
- H2O + NAD+ + N2-Succinyl-L-glutamate 5-semialdehyde => 2 H+ + NADH + N2-Succinyl-L-glutamate in the cytosol. N succinyl L glutamate 5 semialdehyde NAD plus oxidoreductase (EC 1.2.1.-, 1.2.1.71), encoded by Sphingomonas_sp._MAG_02__testmultiplegenomes.RAST.CDS.3578.
- ATP + L-Glutamate => ADP + L-Glutamate 5-phosphate in the cytosol. ATP L glutamate 5 phosphotransferase (EC 2.7.2.11), encoded by Sphingomonas_sp._MAG_02__testmultiplegenomes.RAST.CDS.1966.
- H+ + NADPH + L-Glutamate 5-phosphate => Phosphate + NADP+ + L-Glutamate 5-semialdehyde in the cytosol. L glutamate 5 semialdehyde NADP plus 5 oxidoreductase phosphorylating (EC 1.2.1.41), encoded by Sphingomonas_sp._MAG_02__testmultiplegenomes.RAST.CDS.1459.
- H2O + NAD+ + L-Glutamate 5-semialdehyde => 2 H+ + NADH + L-Glutamate in the cytosol. L Glutamate 5 semialdehyde NAD plus oxidoreductase (EC 1.2.1.88, 1.5.1.12), encoded by Sphingomonas_sp._MAG_02__testmultiplegenomes.RAST.CDS.2264.
- L-Glutamate + Acetyl-CoA => H+ + CoA + N-Acetyl-L-glutamate in the cytosol. acetyl CoA L glutamate N acetyltransferase (EC 2.3.1.1), encoded by Sphingomonas_sp._MAG_02__testmultiplegenomes.RAST.CDS.1409 or (Sphingomonas_sp._MAG_02__testmultiplegenomes.RAST.CDS.3186 or Sphingomonas_sp._MAG_02__testmultiplegenomes.RAST.CDS.1835 or Sphingomonas_sp._MAG_02__testmultiplegenomes.RAST.CDS.3473 or Sphingomonas_sp._MAG_02__testmultiplegenomes.RAST.CDS.2512).
- L-Glutamate 5-semialdehyde => H2O + H+ + 1-Pyrroline-5-carboxylate in the cytosol. R03314, encoded by unknown gene.